Metabolic pathways - Paenibacillus sp. M2
KEGG pathway pamz01100
Organism: Paenibacillus sp. M2 (Prokaryotes > Bacteria > Bacilli > Paenibacillus)
Derived from the reference map by orthology, which does not show that the pathway is active here.
Only part of this genome's gene assignments is listed here.
Class: Pathway map

## Glycolysis, core module involving three-carbon compounds (module M00002, partly present)
Step 1: Glycerone phosphate <=> D-Glyceraldehyde 3-phosphate. D-Glyceraldehyde 3-phosphate <=> Glycerone phosphate (R01015, EC 5.3.1.1). Catalysed by triosephosphate isomerase (TIM): tpiA (ACETMN_00925).
Step 2: D-Glyceraldehyde 3-phosphate <=> 3-Phospho-D-glyceroyl phosphate. D-Glyceraldehyde 3-phosphate + Orthophosphate + NAD+ <=> 3-Phospho-D-glyceroyl phosphate + NADH + H+ (R01061, EC 1.2.1.12). Catalysed by glyceraldehyde 3-phosphate dehydrogenase (phosphorylating): gap (ACETMN_00915).
Step 3: 3-Phospho-D-glyceroyl phosphate <=> 3-Phospho-D-glycerate. ATP + 3-Phospho-D-glycerate <=> ADP + 3-Phospho-D-glyceroyl phosphate (R01512, EC 2.7.2.3). Catalysed by phosphoglycerate kinase: pgk (ACETMN_00920).
Step 4: 3-Phospho-D-glycerate <=> 2-Phospho-D-glycerate. Reaction R01518.
Step 5: 2-Phospho-D-glycerate <=> Phosphoenolpyruvate. Reaction R00658.
Step 6: Phosphoenolpyruvate <=> Pyruvate. ATP + Pyruvate <=> ADP + Phosphoenolpyruvate (R00200, EC 2.7.1.40). Catalysed by pyruvate kinase: pyk (ACETMN_09785).

## Isoleucine biosynthesis, pyruvate => 2-oxobutanoate (module M00535, partly present)
Step 1: Pyruvate <=> (R)-2-Methylmalate. Reaction R07399.
Step 2: (R)-2-Methylmalate <=> 2-Methylmaleate. (R)-2-Methylmalate <=> 2-Methylmaleate + H2O (R03896, EC 4.2.1.35). Catalysed by 3-isopropylmalate/(R)-2-methylmalate dehydratase large subunit: leuC (ACETMN_20045); 3-isopropylmalate/(R)-2-methylmalate dehydratase small subunit: leuD (ACETMN_20040).
Step 3: 2-Methylmaleate <=> D-erythro-3-Methylmalate. 2-Methylmaleate + H2O <=> D-erythro-3-Methylmalate (R03898, EC 4.2.1.35). Catalysed by 3-isopropylmalate/(R)-2-methylmalate dehydratase large subunit: leuC; 3-isopropylmalate/(R)-2-methylmalate dehydratase small subunit: leuD.
Step 4: D-erythro-3-Methylmalate <=> 2-Oxobutanoate. 2-Oxobutanoate + CO2 + NADH + H+ <=> D-erythro-3-Methylmalate + NAD+ (R00994, EC 1.1.1.85). Catalysed by 3-isopropylmalate dehydrogenase: leuB (ACETMN_09005).

## Leucine biosynthesis, 2-oxoisovalerate => 2-oxoisocaproate (module M00432, partly present)
Step 1: 3-Methyl-2-oxobutanoic acid + Acetyl-CoA <=> alpha-Isopropylmalate. Reaction R01213.
Step 2: alpha-Isopropylmalate => (2R,3S)-3-Isopropylmalate. alpha-Isopropylmalate <=> 2-Isopropylmaleate + H2O (R03968, EC 4.2.1.33). Catalysed by 3-isopropylmalate/(R)-2-methylmalate dehydratase large subunit: leuC; 3-isopropylmalate/(R)-2-methylmalate dehydratase small subunit: leuD. Then: (2R,3S)-3-Isopropylmalate <=> 2-Isopropylmaleate + H2O (R04001, EC 4.2.1.33). Catalysed by 3-isopropylmalate/(R)-2-methylmalate dehydratase large subunit: leuC; 3-isopropylmalate/(R)-2-methylmalate dehydratase small subunit: leuD.
Step 3: (2R,3S)-3-Isopropylmalate <=> 4-Methyl-2-oxopentanoate. (2R,3S)-3-Isopropylmalate + NAD+ <=> (2S)-2-Isopropyl-3-oxosuccinate + NADH + H+ (R04426, EC 1.1.1.85). Catalysed by 3-isopropylmalate dehydrogenase: leuB. Then: 4-Methyl-2-oxopentanoate + CO2 <=> (2S)-2-Isopropyl-3-oxosuccinate (R01652). Non-enzymatic.

## Pentose phosphate pathway, oxidative phase, glucose-6P => ribulose-5P (module M00006, partly present)
Step 1: beta-D-Glucose 6-phosphate <=> D-Glucono-1,5-lactone 6-phosphate. Reaction R02736 or R10907.
Step 2: D-Glucono-1,5-lactone 6-phosphate <=> 6-Phospho-D-gluconate. Reaction R02035.
Step 3: 6-Phospho-D-gluconate <=> D-Ribulose 5-phosphate. 6-Phospho-D-gluconate + NADP+ <=> D-Ribulose 5-phosphate + CO2 + NADPH + H+ (R01528, EC 1.1.1.44). Catalysed by 6-phosphogluconate dehydrogenase: gndA (ACETMN_19465), gndA (ACETMN_23160), gnd (ACETMN_28020). Alternatively: 6-Phospho-D-gluconate + NAD+ <=> D-Ribulose 5-phosphate + CO2 + NADH + H+ (R10221, EC 1.1.1.343). Catalysed by 6-phosphogluconate dehydrogenase: gndA, gnd.

## Further reactions
  Acetyl-[acyl-carrier protein] + Malonyl-[acyl-carrier protein] <=> Acetoacetyl-[acp]. Acetyl-[acyl-carrier protein] + Malonyl-[acyl-carrier protein] <=> Acetoacetyl-[acp] + CO2 + Acyl-carrier protein (R04355, EC 2.3.1.179). Catalysed by 3-oxoacyl-[acyl-carrier-protein] synthase II: fabF (ACETMN_11490).
  Butyryl-[acp] + Malonyl-[acyl-carrier protein] <=> 3-Oxohexanoyl-[acp]. Butyryl-[acp] + Malonyl-[acyl-carrier protein] <=> 3-Oxohexanoyl-[acp] + CO2 + Acyl-carrier protein (R04952, EC 2.3.1.179). Catalysed by 3-oxoacyl-[acyl-carrier-protein] synthase II: fabF.
  Hexanoyl-[acp] + Malonyl-[acyl-carrier protein] <=> 3-Oxooctanoyl-[acp]. Hexanoyl-[acp] + Malonyl-[acyl-carrier protein] <=> 3-Oxooctanoyl-[acp] + CO2 + Acyl-carrier protein (R04957, EC 2.3.1.179). Catalysed by 3-oxoacyl-[acyl-carrier-protein] synthase II: fabF.
  Octanoyl-[acp] + Malonyl-[acyl-carrier protein] <=> 3-Oxodecanoyl-[acp]. Octanoyl-[acp] + Malonyl-[acyl-carrier protein] <=> 3-Oxodecanoyl-[acp] + CO2 + Acyl-carrier protein (R04960, EC 2.3.1.179). Catalysed by 3-oxoacyl-[acyl-carrier-protein] synthase II: fabF.
  Decanoyl-[acp] + Malonyl-[acyl-carrier protein] <=> 3-Oxododecanoyl-[acp]. Decanoyl-[acp] + Malonyl-[acyl-carrier protein] <=> 3-Oxododecanoyl-[acp] + CO2 + Acyl-carrier protein (R04963, EC 2.3.1.179). Catalysed by 3-oxoacyl-[acyl-carrier-protein] synthase II: fabF.
  Dodecanoyl-[acyl-carrier protein] + Malonyl-[acyl-carrier protein] <=> 3-Oxotetradecanoyl-[acp]. Dodecanoyl-[acyl-carrier protein] + Malonyl-[acyl-carrier protein] <=> 3-Oxotetradecanoyl-[acp] + CO2 + Acyl-carrier protein (R04726, EC 2.3.1.179). Catalysed by 3-oxoacyl-[acyl-carrier-protein] synthase II: fabF.
  Tetradecanoyl-[acp] + Malonyl-[acyl-carrier protein] <=> 3-Oxohexadecanoyl-[acp]. Tetradecanoyl-[acp] + Malonyl-[acyl-carrier protein] <=> 3-Oxohexadecanoyl-[acp] + CO2 + Acyl-carrier protein (R04968, EC 2.3.1.179). Catalysed by 3-oxoacyl-[acyl-carrier-protein] synthase II: fabF.
  Acetyl-CoA <=> Malonyl-CoA. ATP + Acetyl-CoA + HCO3- <=> ADP + Orthophosphate + Malonyl-CoA (R00742, EC 6.4.1.2). Catalysed by acetyl-CoA carboxylase, biotin carboxylase subunit: accC (ACETMN_22360).
  Fumarate <=> (S)-Malate. (S)-Malate <=> Fumarate + H2O (R01082, EC 4.2.1.2). Catalysed by fumarate hydratase, class II: fumC (ACETMN_17985).
  Succinate <=> Succinyl-CoA. ATP + Succinate + CoA <=> ADP + Orthophosphate + Succinyl-CoA (R00405, EC 6.2.1.5). Catalysed by succinyl-CoA synthetase alpha subunit: sucD (ACETMN_11630); succinyl-CoA synthetase beta subunit: sucC (ACETMN_11625).
  2-Oxoglutarate <=> Isocitrate. Isocitrate + NADP+ <=> 2-Oxoglutarate + CO2 + NADPH + H+ (R00267, EC 1.1.1.42). Catalysed by isocitrate dehydrogenase: icd (ACETMN_10135).
  Isocitrate <=> Oxalosuccinate. Isocitrate + NADP+ <=> Oxalosuccinate + NADPH + H+ (R01899, EC 1.1.1.42). Catalysed by isocitrate dehydrogenase: icd.
  Oxalosuccinate <=> 2-Oxoglutarate. Oxalosuccinate <=> 2-Oxoglutarate + CO2 (R00268, EC 1.1.1.42). Catalysed by isocitrate dehydrogenase: icd.
  D-Erythrose 4-phosphate + D-Fructose 6-phosphate <=> Sedoheptulose 7-phosphate + D-Glyceraldehyde 3-phosphate. Sedoheptulose 7-phosphate + D-Glyceraldehyde 3-phosphate <=> D-Erythrose 4-phosphate + D-Fructose 6-phosphate (R08575, EC 2.2.1.2). Catalysed by transaldolase: fsa (ACETMN_19470).
  L-Methionine <=> S-Adenosyl-L-methionine. Orthophosphate + Diphosphate + S-Adenosyl-L-methionine <=> ATP + L-Methionine + H2O (R00177, EC 2.5.1.6). Catalysed by S-adenosylmethionine synthetase: metK (ACETMN_30320).
  S-Adenosyl-L-methionine <=> S-Adenosylmethioninamine. S-Adenosyl-L-methionine + H+ <=> S-Adenosylmethioninamine + CO2 (R00178, EC 4.1.1.50). Catalysed by S-adenosylmethionine decarboxylase: speD (ACETMN_07800), speD (ACETMN_26770).
  5'-Phosphoribosyl-N-formylglycinamide <=> 2-(Formamido)-N1-(5'-phosphoribosyl)acetamidine. ATP + 5'-Phosphoribosyl-N-formylglycinamide + L-Glutamine + H2O <=> ADP + Orthophosphate + 2-(Formamido)-N1-(5'-phosphoribosyl)acetamidine + L-Glutamate (R04463, EC 6.3.5.3). Catalysed by phosphoribosylformylglycinamidine synthase subunit PurL: purL (ACETMN_03940).
  2-(Formamido)-N1-(5'-phosphoribosyl)acetamidine <=> Aminoimidazole ribotide. ATP + 2-(Formamido)-N1-(5'-phosphoribosyl)acetamidine <=> ADP + Orthophosphate + Aminoimidazole ribotide (R04208, EC 6.3.3.1). Catalysed by phosphoribosylformylglycinamidine cyclo-ligase: purM (ACETMN_03955).
  1-(5'-Phosphoribosyl)-5-amino-4-(N-succinocarboxamide)-imidazole <=> 1-(5'-Phosphoribosyl)-5-amino-4-imidazolecarboxamide. 1-(5'-Phosphoribosyl)-5-amino-4-(N-succinocarboxamide)-imidazole <=> Fumarate + 1-(5'-Phosphoribosyl)-5-amino-4-imidazolecarboxamide (R04559, EC 4.3.2.2). Catalysed by adenylosuccinate lyase: purB (ACETMN_03920).
  Pyruvate <=> (S)-2-Acetolactate. (S)-2-Acetolactate + CO2 <=> 2 Pyruvate (R00226, EC 2.2.1.6). Catalysed by acetolactate synthase I/III small subunit: ilvN (ACETMN_08985).
  2-Oxobutanoate <=> (S)-2-Aceto-2-hydroxybutanoate. Pyruvate + 2-Oxobutanoate <=> (S)-2-Aceto-2-hydroxybutanoate + CO2 (R08648, EC 2.2.1.6). Catalysed by acetolactate synthase I/III small subunit: ilvN.
  3-(Imidazol-4-yl)-2-oxopropyl phosphate <=> L-Histidinol phosphate. L-Histidinol phosphate + 2-Oxoglutarate <=> 3-(Imidazol-4-yl)-2-oxopropyl phosphate + L-Glutamate (R03243, EC 2.6.1.9). Catalysed by histidinol-phosphate aminotransferase: hisC (ACETMN_20615).
  L-Glutamate <=> L-Glutamyl-tRNA(Glu). tRNA(Glu) + L-Glutamate + ATP <=> L-Glutamyl-tRNA(Glu) + Diphosphate + AMP (R05578, EC 6.1.1.24). Catalysed by nondiscriminating glutamyl-tRNA synthetase: gltX (ACETMN_29735).
  L-Glutamyl-tRNA(Glu) <=> (S)-4-Amino-5-oxopentanoate. L-Glutamyl-tRNA(Glu) + NADPH + H+ <=> (S)-4-Amino-5-oxopentanoate + tRNA(Glu) + NADP+ (R04109, EC 1.2.1.70). Catalysed by glutamyl-tRNA reductase: hemA (ACETMN_26765).
  Glycine <=> Ammonia. Glycine + Tetrahydrofolate + NAD+ <=> 5,10-Methylenetetrahydrofolate + Ammonia + CO2 + NADH + H+ (R01221, EC 1.4.1.27). Catalysed by glycine cleavage system T protein (aminomethyltransferase): gcvT (ACETMN_26120).
  Malonyl-[acp] methyl ester <=> 3-Ketoglutaryl-[acp] methyl ester. Malonyl-[acp] methyl ester + Malonyl-[acyl-carrier protein] <=> 3-Ketoglutaryl-[acp] methyl ester + CO2 + Acyl-carrier protein (R10115, EC 2.3.1.179). Catalysed by 3-oxoacyl-[acyl-carrier-protein] synthase II: fabF.
  Glutaryl-[acp] methyl ester <=> 3-Ketopimeloyl-[acp] methyl ester. Glutaryl-[acp] methyl ester + Malonyl-[acyl-carrier protein] <=> 3-Ketopimeloyl-[acp] methyl ester + CO2 + Acyl-carrier protein (R10119, EC 2.3.1.179). Catalysed by 3-oxoacyl-[acyl-carrier-protein] synthase II: fabF.
  6,7-Dimethyl-8-(D-ribityl)lumazine <=> Riboflavin. 2 6,7-Dimethyl-8-(D-ribityl)lumazine <=> Riboflavin + 5-Amino-6-(1-D-ribitylamino)uracil (R00066, EC 2.5.1.9). Catalysed by riboflavin synthase: ribE (ACETMN_20940).
  4-Phospho-L-aspartate <=> L-Aspartate 4-semialdehyde. L-Aspartate 4-semialdehyde + Orthophosphate + NADP+ <=> 4-Phospho-L-aspartate + NADPH + H+ (R02291, EC 1.2.1.11). Catalysed by aspartate-semialdehyde dehydrogenase: asd (ACETMN_14065).
  2-C-Methyl-D-erythritol 2,4-cyclodiphosphate <=> 1-Hydroxy-2-methyl-2-butenyl 4-diphosphate. 2-C-Methyl-D-erythritol 2,4-cyclodiphosphate + 2 Reduced ferredoxin <=> 1-Hydroxy-2-methyl-2-butenyl 4-diphosphate + H2O + 2 Oxidized ferredoxin (R08689, EC 1.17.7.1). Catalysed by (E)-4-hydroxy-3-methylbut-2-enyl-diphosphate synthase: ispG (ACETMN_26795).
  2-C-Methyl-D-erythritol 2,4-cyclodiphosphate <=> 1-Hydroxy-2-methyl-2-butenyl 4-diphosphate. 1-Hydroxy-2-methyl-2-butenyl 4-diphosphate + H2O + Oxidized flavodoxin <=> 2-C-Methyl-D-erythritol 2,4-cyclodiphosphate + Reduced flavodoxin (R10859, EC 1.17.7.3). Catalysed by (E)-4-hydroxy-3-methylbut-2-enyl-diphosphate synthase: ispG.
  N-(L-Arginino)succinate <=> L-Arginine + Fumarate. N-(L-Arginino)succinate <=> Fumarate + L-Arginine (R01086, EC 4.3.2.1). Catalysed by argininosuccinate lyase: argH (ACETMN_30090).
  Anthraniloyl-CoA <=> 2-Methylquinolin-4-ol. Anthraniloyl-CoA + 2 Malonyl-CoA <=> 2-Methylquinolin-4-ol + 3 CO2 + 3 CoA (R12049, EC 2.3.1.-). Catalysed by acyl carrier protein: acpP (ACETMN_11485).
  7-Carboxy-7-carbaguanine <=> 7-Cyano-7-carbaguanine. 2 ATP + Ammonia + 7-Carboxy-7-carbaguanine <=> 2 AMP + 2 Diphosphate + 7-Cyano-7-carbaguanine (R09978, EC 6.3.4.20). Catalysed by 7-cyano-7-deazaguanine synthase: queC (ACETMN_06345).
  7-Cyano-7-carbaguanine <=> 7-Aminomethyl-7-carbaguanine. 7-Aminomethyl-7-carbaguanine + 2 NADP+ <=> 7-Cyano-7-carbaguanine + 2 NADPH + 2 H+ (R07605, EC 1.7.1.13). Catalysed by 7-cyano-7-deazaguanine reductase: queF (ACETMN_06330).
  2-Dehydro-3-deoxy-D-arabino-heptonate 7-phosphate <=> 3-Dehydroquinate. 2-Dehydro-3-deoxy-D-arabino-heptonate 7-phosphate <=> 3-Dehydroquinate + Orthophosphate (R03083, EC 4.2.3.4). Catalysed by 3-dehydroquinate synthase: aroB (ACETMN_20655).
  Acetate <=> Acetyl-CoA. ATP + Acetate + CoA <=> AMP + Diphosphate + Acetyl-CoA (R00235, EC 6.2.1.1). Catalysed by acetyl-CoA synthetase: mbcS (ACETMN_13710), acsA (ACETMN_23095).
  Uracil <=> 5,6-Dihydrouracil. 5,6-Dihydrouracil + NAD+ <=> Uracil + NADH + H+ (R00977, EC 1.3.1.1). Catalysed by dihydropyrimidine dehydrogenase (NAD+) subunit PreA: preA (ACETMN_30660).
  Thymine <=> (R)-5,6-Dihydrothymine. (R)-5,6-Dihydrothymine + NAD+ <=> Thymine + NADH + H+ (R11026, EC 1.3.1.1). Catalysed by dihydropyrimidine dehydrogenase (NAD+) subunit PreA: preA.
  L-Glutamine <=> Carbamoyl phosphate. 2 ATP + L-Glutamine + HCO3- + H2O <=> 2 ADP + Orthophosphate + L-Glutamate + Carbamoyl phosphate (R00575, EC 6.3.5.5). Catalysed by carbamoyl-phosphate synthase large subunit: carB (ACETMN_23540).
  Orotate + 5-Phospho-alpha-D-ribose 1-diphosphate <=> Orotidine 5'-phosphate. Orotidine 5'-phosphate + Diphosphate <=> Orotate + 5-Phospho-alpha-D-ribose 1-diphosphate (R01870, EC 2.4.2.10). Catalysed by orotate phosphoribosyltransferase: pyrE (ACETMN_23530).
  L-Threonine <=> 2-Oxobutanoate. L-Threonine <=> 2-Oxobutanoate + Ammonia (R00996, EC 4.3.1.19). Catalysed by threonine dehydratase: ilvA (ACETMN_04005).
  dTMP <=> dTDP. ATP + dTMP <=> ADP + dTDP (R02094, EC 2.7.4.9). Catalysed by dTMP kinase: tmk (ACETMN_00095).
  3-[(1-Carboxyvinyl)oxy]benzoate <=> 6-Amino-6-deoxyfutalosine. S-Adenosyl-L-methionine + 3-[(1-Carboxyvinyl)oxy]benzoate + H2O <=> 6-Amino-6-deoxyfutalosine + L-Methionine + HCO3- (R10667, EC 2.5.1.120). Catalysed by aminodeoxyfutalosine synthase: mqnE (ACETMN_27775).
  alpha-D-Glucosamine 1-phosphate <=> N-Acetyl-alpha-D-glucosamine 1-phosphate. Acetyl-CoA + alpha-D-Glucosamine 1-phosphate <=> CoA + N-Acetyl-alpha-D-glucosamine 1-phosphate (R05332, EC 2.3.1.157). Catalysed by bifunctional UDP-N-acetylglucosamine pyrophosphorylase / glucosamine-1-phosphate N-acetyltransferase: glmU (ACETMN_00200).
  N-Acetyl-alpha-D-glucosamine 1-phosphate <=> UDP-N-acetyl-alpha-D-glucosamine. UTP + N-Acetyl-alpha-D-glucosamine 1-phosphate <=> Diphosphate + UDP-N-acetyl-alpha-D-glucosamine (R00416, EC 2.7.7.23). Catalysed by bifunctional UDP-N-acetylglucosamine pyrophosphorylase / glucosamine-1-phosphate N-acetyltransferase: glmU.
  Ammonia <=> L-Glutamine. ATP + L-Glutamate + Ammonia <=> ADP + Orthophosphate + L-Glutamine (R00253, EC 6.3.1.2). Catalysed by glutamine synthetase: glnA (ACETMN_09305), glnA (ACETMN_19135).
  L-Tyrosine <=> 3-(4-Hydroxyphenyl)pyruvate. L-Tyrosine + 2-Oxoglutarate <=> 3-(4-Hydroxyphenyl)pyruvate + L-Glutamate (R00734, EC 2.6.1.9). Catalysed by histidinol-phosphate aminotransferase: hisC.
  Iminoaspartate <=> Quinolinate. Quinolinate + 2 H2O + Orthophosphate <=> Iminoaspartate + Glycerone phosphate (R04292, EC 2.5.1.72). Catalysed by quinolinate synthase: nadA (ACETMN_00315).
  Sarcosine <=> Glycine. Sarcosine + H2O + Oxygen <=> Glycine + Formaldehyde + Hydrogen peroxide (R00610, EC 1.5.3.1). Catalysed by sarcosine oxidase: solA (ACETMN_25310).
  L-Serine <=> Pyruvate. L-Serine <=> Pyruvate + Ammonia (R00220, EC 4.3.1.19). Catalysed by threonine dehydratase: ilvA.
  N6-(1,2-Dicarboxyethyl)-AMP <=> AMP. N6-(1,2-Dicarboxyethyl)-AMP <=> Fumarate + AMP (R01083, EC 4.3.2.2). Catalysed by adenylosuccinate lyase: purB.
  Xanthosine 5'-phosphate <=> GMP. ATP + Xanthosine 5'-phosphate + Ammonia <=> AMP + Diphosphate + GMP (R01230, EC 6.3.5.2). Catalysed by GMP synthase (glutamine-hydrolysing): guaA (ACETMN_03845).
  Xanthosine 5'-phosphate <=> GMP. ATP + Xanthosine 5'-phosphate + L-Glutamine + H2O <=> AMP + Diphosphate + GMP + L-Glutamate (R01231, EC 6.3.5.2). Catalysed by GMP synthase (glutamine-hydrolysing): guaA.
  UMP <=> UDP. ATP + UMP <=> ADP + UDP (R00158, EC 2.7.4.22). Catalysed by uridylate kinase: pyrH (ACETMN_11855).
  D-Ribulose 5-phosphate + Formaldehyde <=> D-arabino-Hex-3-ulose 6-phosphate (R05338, EC 4.1.2.43). Catalysed by 3-hexulose-6-phosphate synthase: hxlA (ACETMN_12970).
  [Protein]-S8-aminomethyldihydrolipoyllysine + Tetrahydrofolate <=> Dihydrolipoylprotein + 5,10-Methylenetetrahydrofolate + Ammonia (R04125, EC 2.1.2.10). Catalysed by glycine cleavage system T protein (aminomethyltransferase): gcvT.
  UDP-alpha-D-galactose <=> UDP-glucose. UDP-glucose <=> UDP-alpha-D-galactose (R00291, EC 5.1.3.2). Catalysed by UDP-glucose 4-epimerase: galE (ACETMN_26180).
  Phenylpyruvate <=> L-Phenylalanine. L-Phenylalanine + 2-Oxoglutarate <=> Phenylpyruvate + L-Glutamate (R00694, EC 2.6.1.9). Catalysed by histidinol-phosphate aminotransferase: hisC.
  D-Ribose 5-phosphate + D-Glyceraldehyde 3-phosphate + L-Glutamine <=> Pyridoxal phosphate. D-Ribose 5-phosphate + D-Glyceraldehyde 3-phosphate + L-Glutamine <=> Pyridoxal phosphate + L-Glutamate + 3 H2O + Orthophosphate (R10089, EC 4.3.3.6). Catalysed by pyridoxal 5'-phosphate synthase pdxS subunit: pdxS (ACETMN_15915).
  Malonyl-[acyl-carrier protein] + Hexadecanoyl-[acp] <=> 3-Oxostearoyl-[acp]. Hexadecanoyl-[acp] + Malonyl-[acyl-carrier protein] <=> 3-Oxostearoyl-[acp] + Acyl-carrier protein + CO2 (R07762, EC 2.3.1.179). Catalysed by 3-oxoacyl-[acyl-carrier-protein] synthase II: fabF.
  L-Glutamate <=> L-Glutamine. L-Glutamine + H2O <=> L-Glutamate + Ammonia (R00256, EC 6.3.5.5). Catalysed by carbamoyl-phosphate synthase large subunit: carB.
  Acetate <=> Acetyl adenylate. ATP + Acetate <=> Diphosphate + Acetyl adenylate (R00316, EC 6.2.1.1). Catalysed by acetyl-CoA synthetase: mbcS, acsA.
  Acetyl adenylate <=> Acetyl-CoA. Acetyl adenylate + CoA <=> AMP + Acetyl-CoA (R00236, EC 6.2.1.1). Catalysed by acetyl-CoA synthetase: mbcS, acsA.
  Phosphoenolpyruvate <=> Pyruvate. Nucleoside triphosphate + Pyruvate <=> NDP + Phosphoenolpyruvate (R02320, EC 2.7.1.40). Catalysed by pyruvate kinase: pyk.
  Itaconate <=> Itaconyl-CoA. ATP + Itaconate + CoA <=> ADP + Orthophosphate + Itaconyl-CoA (R02404, EC 6.2.1.5). Catalysed by succinyl-CoA synthetase alpha subunit: sucD; succinyl-CoA synthetase beta subunit: sucC.
  2-Deoxy-5-keto-D-gluconic acid 6-phosphate <=> 2-Deoxy-5-keto-D-gluconic acid. 2-Deoxy-5-keto-D-gluconic acid + ATP <=> 2-Deoxy-5-keto-D-gluconic acid 6-phosphate + ADP (R05661, EC 2.7.1.92). Catalysed by 5-dehydro-2-deoxygluconokinase: iolC (ACETMN_01630).
  GDP <=> GTP. GTP + Pyruvate <=> GDP + Phosphoenolpyruvate (R00430, EC 2.7.1.40). Catalysed by pyruvate kinase: pyk.
  Guanine <=> GMP. GMP + Diphosphate <=> Guanine + 5-Phospho-alpha-D-ribose 1-diphosphate (R01229, EC 2.4.2.8). Catalysed by hypoxanthine phosphoribosyltransferase: hpt (ACETMN_00305).
  Xanthine <=> Xanthosine 5'-phosphate. Xanthosine 5'-phosphate + Diphosphate <=> Xanthine + 5-Phospho-alpha-D-ribose 1-diphosphate (R02142, EC 2.4.2.8). Catalysed by hypoxanthine phosphoribosyltransferase: hpt.
  Tetrahydrofolate <=> 10-Formyltetrahydrofolate. 10-Formyltetrahydrofolate + H2O <=> Formate + Tetrahydrofolate (R00944, EC 3.5.1.10). Catalysed by formyltetrahydrofolate deformylase: purU (ACETMN_07420).
  dATP <=> dADP. dATP + Pyruvate <=> dADP + Phosphoenolpyruvate (R01138, EC 2.7.1.40). Catalysed by pyruvate kinase: pyk.
  IMP <=> Hypoxanthine. IMP + Diphosphate <=> Hypoxanthine + 5-Phospho-alpha-D-ribose 1-diphosphate (R01132, EC 2.4.2.8). Catalysed by hypoxanthine phosphoribosyltransferase: hpt.
  alpha-D-Glucose 6-phosphate <=> alpha-D-Glucose. Protein N(pi)-phospho-L-histidine + D-Glucose <=> Protein histidine + alpha-D-Glucose 6-phosphate (R02738, EC 2.7.1.199). Catalysed by glucose PTS system EIICBA or EIICB component: ptsG (ACETMN_26145).
  dUDP <=> dUMP. ATP + dUMP <=> ADP + dUDP (R02098, EC 2.7.4.9). Catalysed by dTMP kinase: tmk.
  L-Arabinose <=> L-Ribulose (R01761, EC 5.3.1.4). Catalysed by L-arabinose isomerase: araA (ACETMN_32830).
  dGDP <=> dGTP. dGTP + Pyruvate <=> dGDP + Phosphoenolpyruvate (R01858, EC 2.7.1.40). Catalysed by pyruvate kinase: pyk.
  Urea <=> HCO3-. Urea + 2 H2O <=> HCO3- + 2 Ammonia (R13420, EC 3.5.1.5). Catalysed by urease subunit alpha: ureC (ACETMN_07245).
  Propanoate <=> Propanoyl-CoA. ATP + Propanoate + CoA <=> AMP + Diphosphate + Propanoyl-CoA (R00925, EC 6.2.1.1). Catalysed by acetyl-CoA synthetase: mbcS, acsA.
  D-Galactose <=> D-Tagatose (R13545, EC 5.3.1.4). Catalysed by L-arabinose isomerase: araA.
  Carbamate <=> Carbamoyl phosphate. ATP + Carbamate <=> ADP + Carbamoyl phosphate (R01395, EC 6.3.5.5). Catalysed by carbamoyl-phosphate synthase large subunit: carB.
  Glutaminyl-tRNA <=> L-Glutamyl-tRNA(Gln). Glutaminyl-tRNA + L-Glutamate + Orthophosphate + ADP <=> L-Glutamyl-tRNA(Gln) + L-Glutamine + ATP + H2O (R03905, EC 6.3.5.7). Catalysed by aspartyl-tRNA(Asn)/glutamyl-tRNA(Gln) amidotransferase subunit B: gatB (ACETMN_28330).
  L-Glutamyl-tRNA(Gln) <=> L-Glutamate. ATP + L-Glutamate + tRNA(Gln) <=> AMP + Diphosphate + L-Glutamyl-tRNA(Gln) (R03651, EC 6.1.1.24). Catalysed by nondiscriminating glutamyl-tRNA synthetase: gltX.
  Acyl-[acyl-carrier protein] + Malonyl-[acyl-carrier protein] <=> 3-Oxoacyl-[acyl-carrier protein] + CO2 + Acyl-carrier protein (R02768, EC 2.3.1.179). Catalysed by 3-oxoacyl-[acyl-carrier-protein] synthase II: fabF.

## Other genes on the map
  atpA (ACETMN_30445): F-type H+/Na+-transporting ATPase subunit alpha [K02111; EC 7.1.2.2, 7.2.2.1]
  atpD (ACETMN_30435): F-type H+/Na+-transporting ATPase subunit beta [K02112; EC 7.1.2.2, 7.2.2.1]
  qcrB (ACETMN_20565): quinol---cytochrome c reductase cytochrome b subunit, bacillus type [K03887; EC 7.1.1.8]

## Modules complete in this genome
  Cytochrome bc1 complex respiratory unit (M00151)
  Isoleucine biosynthesis, threonine => 2-oxobutanoate => isoleucine (M00570)
